One subsystem of Path2Models BMID000000140210, a genome-scale metabolic model of Streptomyces scabies (strain 87.22): 20 reactions and 25 genes.
The model assigns no subsystems; reactions are grouped by the KEGG pathway of their KEGG reaction, so a group may be only a fragment of its pathway. Arrows are two-way because the pipeline did not curate directions.

1. chorismate:L-glutamine aminotransferase, EC 2.6.1.85
   chorismate(2-) + L-glutamine zwitterion ⇌ 4-amino-4-deoxychorismate(1-) + L-glutamate  (intracellular)
   Genes: SCAB_1971 or SCAB_45591 or SCAB_74551 or SCAB_8401 or MetaCyc_GJ76_185_MONOMER or MetaCyc_GJ76_4430_MONOMER or MetaCyc_GJ76_7335_MONOMER

2. 4-amino-4-deoxychorismate pyruvate-lyase, EC 4.1.3.38
   H(+) + pyruvate + 4-aminobenzoate ⇌ 4-amino-4-deoxychorismate(1-)  (intracellular)

3. Tetrahydrofolyl-[Glu](n):L-glutamate gamma-ligase (ADP-forming), EC 6.3.2.17
   Tetrahydrofolyl-[Glu](n) + ATP + L-glutamate ⇌ Tetrahydrofolyl-[Glu](n) + ADP + phosphate  (intracellular)
   Genes: SCAB_59991

4. Tetrahydrofolate:L-glutamate gamma-ligase (ADP-forming), EC 6.3.2.17
   ATP + (6S)-5,6,7,8-tetrahydrofolate + L-glutamate ⇌ a tetrahydrofolate-glutamate + ADP + phosphate  (intracellular)
   Genes: SCAB_59991

5. 7,8-dihydropteroate:L-glutamate ligase (ADP-forming), EC 6.3.2.12, 6.3.2.17
   H(+) + dihydrofolate(2-) + ADP + phosphate ⇌ ATP + L-glutamate + 7,8-dihydropteroate  (intracellular)
   Genes: SCAB_59991

6. 2-amino-4-hydroxy-6-hydroxymethyl-7,8-dihydropteridine-diphosphate:4-aminobenzoate 2-amino-4-hydroxydihydropteridine-6-methenyltransferase, EC 2.5.1.15
   2-Amino-4-hydroxy-6-hydroxymethyl-7,8-dihydropteridine diphosphate + 4-aminobenzoate ⇌ diphosphate(3-) + 7,8-dihydropteroate  (intracellular)
   Genes: SCAB_31211 or SCAB_39721 or SCAB_6911 or MetaCyc_GJ76_654_MONOMER or MetaCyc_GJ76_3019_MONOMER or MetaCyc_GJ76_3854_MONOMER

7. 2-amino-4-hydroxy-6-hydroxymethyl-7,8-dihydropteridine:4-aminobenzoate 2-amino-4-hydroxydihydropteridine-6-methenyltransferase, EC 2.5.1.15
   H2O + 7,8-dihydropteroate ⇌ 4-aminobenzoate + 2-amino-6-(hydroxymethyl)-7,8-dihydropteridin-4-ol  (intracellular)
   Genes: SCAB_31211 or SCAB_39721 or SCAB_6911

8. ATP:2-amino-4-hydroxy-6-hydroxymethyl-7,8-dihydropteridine 6'-pyrophosphotransferase, EC 2.7.6.3
   H(+) + 2-Amino-4-hydroxy-6-hydroxymethyl-7,8-dihydropteridine diphosphate + AMP ⇌ ATP + 2-amino-6-(hydroxymethyl)-7,8-dihydropteridin-4-ol  (intracellular)
   Genes: SCAB_39751 or MetaCyc_GJ76_3857_MONOMER

9. 2-amino-4-hydroxy-6-(D-erythro-1,2,3-trihydroxypropyl)-7,8-dihydropteridine glycolaldehyde-lyase, EC 4.1.2.25
   7,8-dihydroneopterin ⇌ glycolaldehyde + 2-amino-6-(hydroxymethyl)-7,8-dihydropteridin-4-ol  (intracellular)
   Genes: SCAB_39741 or MetaCyc_GJ76_3856_MONOMER

10. GTP 8,9-lyase (cyclic pyranopterin monophosphate-forming), EC 4.1.99.18
   H2O + GTP ⇌ diphosphate(3-) + cyclic pyranopterin monophosphate hydrate  (intracellular)
   Genes: SCAB_53151 or SCAB_71251

11. R09395
   cyclic pyranopterin monophosphate hydrate + 2 a sulfur acceptor ⇌ Molybdopterin  (intracellular)
   Genes: SCAB_30561

12. R04638, EC 3.6.1.-, 3.6.1.n4
   H2O + 7,8-dihydroneopterin 3'-triphosphate(4-) ⇌ H(+) + diphosphate(3-) + 7,8-dihydroneopterin 3'-phosphate(2-)  (intracellular)

13. R04621, EC 3.6.1.-
   phosphate + 7,8-dihydroneopterin ⇌ 7,8-dihydroneopterin 3'-phosphate(2-) + H2O  (intracellular)

14. 2-Amino-4-hydroxy-6-(erythro-1,2,3-trihydroxypropyl) dihydropteridine triphosphate hydrolase, EC 3.5.4.16
   H(+) + H2O + 7,8-dihydroneopterin 3'-triphosphate(4-) ⇌ 2,5-Diamino-6-(5'-triphosphoryl-3',4'-trihydroxy-2'-oxopentyl)- amino-4-oxopyrimidine  (intracellular)
   Genes: SCAB_39771

15. 2,5-Diaminopyrimidine nucleoside triphosphate mutase, EC 3.5.4.16
   H(+) + triaminopyrimidine triphosphate ⇌ 2,5-Diamino-6-(5'-triphosphoryl-3',4'-trihydroxy-2'-oxopentyl)- amino-4-oxopyrimidine  (intracellular)
   Genes: SCAB_39771

16. GTP 8,9-hydrolase, EC 3.5.4.16
   H(+) + H2O + GTP ⇌ Formamidopyrimidine nucleoside triphosphate  (intracellular)
   Genes: SCAB_39771

17. formamidopyrimidine nucleoside triphosphate amidohydrolase, EC 3.5.4.16
   H2O + Formamidopyrimidine nucleoside triphosphate ⇌ 2 H(+) + formate + triaminopyrimidine triphosphate  (intracellular)
   Genes: SCAB_39771

18. 2-Amino-4-hydroxy-6-(erythro-1,2,3-trihydroxypropyl) dihydropteridine triphosphate phosphohydrolase (alkaline optimum), EC 3.1.3.1
   3 H2O + 7,8-dihydroneopterin 3'-triphosphate(4-) ⇌ 2 H(+) + 3 phosphate + 7,8-dihydroneopterin  (intracellular)
   Genes: SCAB_66141 or SCAB_68191 or SCAB_77971

19. 5,6,7,8-tetrahydrofolate:NADP+ oxidoreductase, EC 1.5.1.3
   H(+) + dihydrofolate(2-) + NADPH ⇌ NADP(+) + (6S)-5,6,7,8-tetrahydrofolate  (intracellular)

20. 7-aminomethyl-7-carbaguanine:NADP+ oxidoreductase, EC 1.7.1.13
   3 H(+) + 7-cyano-7-deazaguanine + 2 NADPH ⇌ 7-ammoniomethyl-7-deazaguanine + 2 NADP(+)  (intracellular)

Genes: SCAB_1971, SCAB_45591, SCAB_74551, SCAB_8401, MetaCyc_GJ76_185_MONOMER, MetaCyc_GJ76_4430_MONOMER, MetaCyc_GJ76_7335_MONOMER, SCAB_59991, SCAB_31211, SCAB_39721, SCAB_6911, MetaCyc_GJ76_654_MONOMER, MetaCyc_GJ76_3019_MONOMER, MetaCyc_GJ76_3854_MONOMER, SCAB_39751, MetaCyc_GJ76_3857_MONOMER, SCAB_39741, MetaCyc_GJ76_3856_MONOMER, SCAB_39771, SCAB_66141, SCAB_68191, SCAB_77971, SCAB_53151, SCAB_71251, SCAB_30561

Subsystem: Folate biosynthesis